One subsystem of MGYG000318321.gff (ParkinsonLab/ChickenGIT_modeling), a genome-scale metabolic model of an organism or community that the file does not name: 3 reactions and 3 genes.

- H2O + L-Glutamine + PRPP => H+ + L-Glutamate + PPi + 5-Phosphoribosylamine in the cytosol. 5-phosphoribosylamine:diphosphate phospho-alpha-D-ribosyltransferase (glutamate-amidating) (EC 2.4.2.14), encoded by MGYG000318321_3_11156_9741.
- ATP + Glycine + 5-Phosphoribosylamine => H+ + ADP + Phosphate + GAR in the cytosol. 5-Phospho-D-ribosylamine:glycine ligase (ADP-forming) (EC 6.3.4.13, 6.3.1.3), encoded by MGYG000318321_1_38135_36858.
- ATP + 5'-Phosphoribosylformylglycinamidine => H+ + ADP + Phosphate + AIR in the cytosol. 2-(Formamido)-N1-(5-phosphoribosyl)acetamidine cyclo-ligase (ADP-forming) (EC 6.3.3.1), encoded by MGYG000318321_1_41296_40295.

Genes: MGYG000318321_3_11156_9741, MGYG000318321_1_38135_36858, MGYG000318321_1_41296_40295

Subsystem: 5-aminoimidazole ribonucleotide biosynthesis II